Metabolic pathways - Flagellimonas aurea (part 3 of 3)
KEGG pathway faw01100
Organism: Flagellimonas aurea (Prokaryotes > Bacteria > Bacteroidota > Flagellimonas)
The steps and any description are KEGG's general ones. This genome's genes are matched to them by orthology.
Only part of this genome's gene assignments is listed here.

[Further reactions]
- 2-Oxoadipate <=> Glutaryl-CoA. 2-Oxoadipate + CoA + NAD+ <=> Glutaryl-CoA + CO2 + NADH + H+ (R01933, EC 1.2.1.-). Catalysed by dihydrolipoyl dehydrogenase: lpdA.
- Malonyl-[acyl-carrier protein] + Hexadecanoyl-[acp] <=> 3-Oxostearoyl-[acp]. Hexadecanoyl-[acp] + Malonyl-[acyl-carrier protein] <=> 3-Oxostearoyl-[acp] + Acyl-carrier protein + CO2 (R07762, EC 2.3.1.179). Catalysed by 3-oxoacyl-[acyl-carrier-protein] synthase II: fabF.
- Acyl-carrier protein <=> Pantetheine 4'-phosphate. Acyl-carrier protein + H2O <=> Pantetheine 4'-phosphate + Apo-[acyl-carrier protein] (R01623, EC 3.1.4.14). Catalysed by acyl carrier protein phosphodiesterase: ABWH94_12680.
- L-Glutamate <=> L-Glutamine. L-Glutamine + H2O <=> L-Glutamate + Ammonia (R00256, EC 6.3.5.5). Catalysed by carbamoyl-phosphate synthase large subunit: carB; carbamoyl-phosphate synthase small subunit: carA.
- L-Glutamate <=> D-Glutamate (R00260, EC 5.1.1.3). Catalysed by glutamate racemase: murI (ABWH94_00605).
- L-Glutamate <=> (S)-1-Pyrroline-5-carboxylate. (S)-1-Pyrroline-5-carboxylate + NAD+ + 2 H2O <=> L-Glutamate + NADH + H+ (R00707, EC 1.2.1.88). Catalysed by 1-pyrroline-5-carboxylate dehydrogenase: pruA.
- (4R)-4-Hydroxy-2-oxoglutarate <=> L-erythro-4-Hydroxyglutamate. L-erythro-4-Hydroxyglutamate + 2-Oxoglutarate <=> (4R)-4-Hydroxy-2-oxoglutarate + L-Glutamate (R05052, EC 2.6.1.1). Catalysed by aspartate aminotransferase: ABWH94_19495.
- L-erythro-4-Hydroxyglutamate <=> L-1-Pyrroline-3-hydroxy-5-carboxylate. L-1-Pyrroline-3-hydroxy-5-carboxylate + NAD+ + 2 H2O <=> L-erythro-4-Hydroxyglutamate + NADH + H+ (R04444, EC 1.2.1.88). Catalysed by 1-pyrroline-5-carboxylate dehydrogenase: pruA.
- L-erythro-4-Hydroxyglutamate <=> L-1-Pyrroline-3-hydroxy-5-carboxylate. L-1-Pyrroline-3-hydroxy-5-carboxylate + NADP+ + 2 H2O <=> L-erythro-4-Hydroxyglutamate + NADPH + H+ (R04445, EC 1.2.1.88). Catalysed by 1-pyrroline-5-carboxylate dehydrogenase: pruA.
- L-erythro-4-Hydroxyglutamate <=> L-4-Hydroxyglutamate semialdehyde. L-erythro-4-Hydroxyglutamate + NADH + H+ <=> L-4-Hydroxyglutamate semialdehyde + NAD+ + H2O (R05051, EC 1.2.1.88). Catalysed by 1-pyrroline-5-carboxylate dehydrogenase: pruA.
- Hydroxypyruvate <=> 2-Hydroxy-3-oxopropanoate (R01394, EC 5.3.1.22). Catalysed by hydroxypyruvate isomerase: ABWH94_17040.
- Acetate <=> Acetyl adenylate. ATP + Acetate <=> Diphosphate + Acetyl adenylate (R00316, EC 6.2.1.1). Catalysed by acetyl-CoA synthetase: acs.
- Acetyl adenylate <=> Acetyl-CoA. Acetyl adenylate + CoA <=> AMP + Acetyl-CoA (R00236, EC 6.2.1.1). Catalysed by acetyl-CoA synthetase: acs.
- Pyruvate <=> Acetyl-CoA. Pyruvate + CoA + NAD+ <=> Acetyl-CoA + CO2 + NADH + H+ (R00209, EC 1.2.1.104). Catalysed by pyruvate dehydrogenase E1 component subunit alpha: pdhA (ABWH94_07290); dihydrolipoyl dehydrogenase: lpdA.
- L-Cysteate <=> 3-Sulfopyruvate. L-Cysteate + 2-Oxoglutarate <=> 3-Sulfopyruvate + L-Glutamate (R02433, EC 2.6.1.1). Catalysed by aspartate aminotransferase: ABWH94_19495.
- D-Alanine <=> D-Alanyl-D-alanine. ATP + 2 D-Alanine <=> ADP + Orthophosphate + D-Alanyl-D-alanine (R01150, EC 6.3.2.4). Catalysed by D-alanine-D-alanine ligase: ABWH94_19085.
- 3-Sulfinylpyruvate <=> 3-Sulfino-L-alanine. 3-Sulfino-L-alanine + 2-Oxoglutarate <=> 3-Sulfinylpyruvate + L-Glutamate (R02619, EC 2.6.1.1). Catalysed by aspartate aminotransferase: ABWH94_19495.
- Mercaptopyruvate <=> L-Cysteine. L-Cysteine + 2-Oxoglutarate <=> Mercaptopyruvate + Glutamate (R00896, EC 2.6.1.1). Catalysed by aspartate aminotransferase: ABWH94_19495.
- Phosphoenolpyruvate <=> Pyruvate. Nucleoside triphosphate + Pyruvate <=> NDP + Phosphoenolpyruvate (R02320, EC 2.7.1.40). Catalysed by pyruvate kinase: pyk.
- 2-Oxoglutarate <=> Succinyl-CoA. 2-Oxoglutarate + CoA + NAD+ <=> Succinyl-CoA + CO2 + NADH + H+ (R08549, EC 1.2.1.105). Catalysed by dihydrolipoyl dehydrogenase: lpdA.
- L-Phenylalanine <=> 2-Phenylacetamide. L-Phenylalanine + Oxygen <=> 2-Phenylacetamide + CO2 (R00698, EC 1.11.1.21). Catalysed by catalase-peroxidase: katG (ABWH94_05140).
- Mandelonitrile <=> Prunasin. Prunasin + H2O <=> Mandelonitrile + D-Glucose (R02558, EC 3.2.1.21). Catalysed by beta-glucosidase: ABWH94_14560.
- Prunasin <=> Amygdalin. Prunasin + D-Glucose <=> Amygdalin + H2O (R02985, EC 3.2.1.21). Catalysed by beta-glucosidase: ABWH94_14560.
- Quercetin <=> Isoquercitrin. Isoquercitrin + H2O <=> Quercetin + beta-D-Glucose (R13065, EC 3.2.1.21). Catalysed by beta-glucosidase: ABWH94_14560.
- 4-Coumaryl alcohol <=> p-Hydroxyphenyl lignin (R04007, EC 1.11.1.21). Catalysed by catalase-peroxidase: katG.
- Coniferyl alcohol <=> Guaiacyl lignin (R02596, EC 1.11.1.21). Catalysed by catalase-peroxidase: katG.
- Sinapyl alcohol <=> Syringyl lignin (R03919, EC 1.11.1.21). Catalysed by catalase-peroxidase: katG.
- Itaconate <=> Itaconyl-CoA. ATP + Itaconate + CoA <=> ADP + Orthophosphate + Itaconyl-CoA (R02404, EC 6.2.1.5). Catalysed by succinyl-CoA synthetase alpha subunit: sucD; succinyl-CoA synthetase beta subunit: sucC.
- GDP <=> GTP. GTP + Pyruvate <=> GDP + Phosphoenolpyruvate (R00430, EC 2.7.1.40). Catalysed by pyruvate kinase: pyk.
- Xanthosine 5'-phosphate <=> Xanthosine. Xanthosine 5'-phosphate + H2O <=> Xanthosine + Orthophosphate (R02719, EC 3.1.3.5). Catalysed by 5'-nucleotidase: ABWH94_11570; 5'/3'-nucleotidase: surE.
- Xanthosine <=> Xanthine. Xanthosine + Orthophosphate <=> Xanthine + alpha-D-Ribose 1-phosphate (R02297, EC 2.4.2.1). Catalysed by purine-nucleoside phosphorylase: deoD.
- Deoxyguanosine <=> dGMP. dGMP + H2O <=> Deoxyguanosine + Orthophosphate (R01968, EC 3.1.3.5). Catalysed by 5'-nucleotidase: ABWH94_11570; 5'/3'-nucleotidase: surE.
- Deoxyguanosine <=> Guanine. Deoxyguanosine + Orthophosphate <=> Guanine + 2-Deoxy-D-ribose 1-phosphate (R01969, EC 2.4.2.1). Catalysed by purine-nucleoside phosphorylase: deoD.
- Tetrahydrofolate <=> 10-Formyltetrahydrofolate. 10-Formyltetrahydrofolate + H2O <=> Formate + Tetrahydrofolate (R00944, EC 3.5.1.10). Catalysed by formyltetrahydrofolate deformylase: purU (ABWH94_08885).
- Tetrahydrofolate <=> 10-Formyltetrahydrofolate. L-Methionyl-tRNA + 10-Formyltetrahydrofolate <=> Tetrahydrofolate + N-Formylmethionyl-tRNA (R03940, EC 2.1.2.9). Catalysed by methionyl-tRNA formyltransferase: fmt (ABWH94_14095).
- Adenosine <=> Adenine. Adenosine + Orthophosphate <=> Adenine + alpha-D-Ribose 1-phosphate (R01561, EC 2.4.2.1). Catalysed by purine-nucleoside phosphorylase: deoD.
- dATP <=> dADP. dATP + Pyruvate <=> dADP + Phosphoenolpyruvate (R01138, EC 2.7.1.40). Catalysed by pyruvate kinase: pyk.
- dADP <=> dAMP. ATP + dAMP <=> ADP + dADP (R01547, EC 2.7.4.3). Catalysed by adenylate kinase: ABWH94_07405.
- dAMP <=> Deoxyadenosine. dAMP + H2O <=> Deoxyadenosine + Orthophosphate (R02088, EC 3.1.3.5). Catalysed by 5'-nucleotidase: ABWH94_11570; 5'/3'-nucleotidase: surE.
- Deoxyadenosine <=> Adenine. Deoxyadenosine + Orthophosphate <=> Adenine + 2-Deoxy-D-ribose 1-phosphate (R02557, EC 2.4.2.1). Catalysed by purine-nucleoside phosphorylase: deoD.
- dAMP <=> Deoxyadenosine. ATP + Deoxyadenosine <=> ADP + dAMP (R02089, EC 2.7.1.76). Catalysed by deoxyadenosine/deoxycytidine kinase: ABWH94_00490.
- Hypoxanthine <=> Deoxyinosine. Deoxyinosine + Orthophosphate <=> Hypoxanthine + 2-Deoxy-D-ribose 1-phosphate (R02748, EC 2.4.2.1). Catalysed by purine-nucleoside phosphorylase: deoD.
- Dimethylallyl diphosphate <=> tRNA containing 6-isopentenyladenosine. Dimethylallyl diphosphate + tRNA adenine <=> Diphosphate + tRNA containing 6-isopentenyladenosine (R01122, EC 2.5.1.75). Catalysed by tRNA dimethylallyltransferase: miaA (ABWH94_11650).
- alpha-D-Glucose <=> D-Fructose (R00878, EC 5.3.1.5). Catalysed by xylose isomerase: xylA (ABWH94_10425).
- D-Fructose 1-phosphate <=> Glycerone phosphate. D-Fructose 1-phosphate <=> Glycerone phosphate + D-Glyceraldehyde (R02568, EC 4.1.2.13). Catalysed by fructose-bisphosphate aldolase, class II: fbaA.
- beta-D-Glucose <=> beta-D-Glucose 6-phosphate. Polyphosphate + beta-D-Glucose <=> Polyphosphate + beta-D-Glucose 6-phosphate (R02187, EC 2.7.1.63). Catalysed by polyphosphate glucokinase: ppgK.
- CMP <=> Cytidine. CMP + H2O <=> Cytidine + Orthophosphate (R00511, EC 3.1.3.5). Catalysed by 5'-nucleotidase: ABWH94_11570; 5'/3'-nucleotidase: surE.
- Cytidine <=> Uridine. Cytidine + H2O <=> Uridine + Ammonia (R01878, EC 3.5.4.5). Catalysed by cytidine deaminase: cdd (ABWH94_07285).
- CMP <=> Cytidine. ATP + Cytidine <=> ADP + CMP (R00513, EC 2.7.1.48). Catalysed by uridine kinase: udk (ABWH94_09860).
- CMP <=> Cytidine. UTP + Cytidine <=> UDP + CMP (R00516). Catalysed by uridine kinase: udk.
- CMP <=> Cytidine. GTP + Cytidine <=> GDP + CMP (R00517, EC 2.7.1.48). Catalysed by uridine kinase: udk.
- CMP <=> Cytidine. dATP + Cytidine <=> dADP + CMP (R01548). Catalysed by uridine kinase: udk.
- CMP <=> Cytidine. dGTP + Cytidine <=> dGDP + CMP (R02091). Catalysed by uridine kinase: udk.
- CMP <=> Cytidine. dCTP + Cytidine <=> dCDP + CMP (R02371). Catalysed by uridine kinase: udk.
- CMP <=> Cytidine. dUTP + Cytidine <=> dUDP + CMP (R02372). Catalysed by uridine kinase: udk.
- CDP <=> CMP. ATP + CMP <=> ADP + CDP (R00512, EC 2.7.4.25). Catalysed by CMP/dCMP kinase: cmk (ABWH94_16815).
- dUMP <=> dCMP. dCMP + H2O <=> dUMP + Ammonia (R01663, EC 3.5.4.12). Catalysed by dCMP deaminase: ABWH94_02830.
- L-Serine <=> 5,10-Methylenetetrahydromethanopterin. L-Serine + 5,6,7,8-Tetrahydromethanopterin <=> 5,10-Methylenetetrahydromethanopterin + Glycine + H2O (R09099, EC 2.1.2.1). Catalysed by glycine hydroxymethyltransferase: glyA.
- Uroporphyrinogen I <=> Coproporphyrinogen I. Uroporphyrinogen I <=> Coproporphyrinogen I + 4 CO2 (R04972, EC 4.1.1.37). Catalysed by uroporphyrinogen decarboxylase: hemE.
- Heme <=> Heme O. Heme + H2O + trans,trans-Farnesyl diphosphate <=> Heme O + Diphosphate (R07411, EC 2.5.1.141). Catalysed by heme o synthase: cyoE (ABWH94_00925).
- Hydroxyproline <=> L-1-Pyrroline-3-hydroxy-5-carboxylate. Hydroxyproline + NAD+ <=> L-1-Pyrroline-3-hydroxy-5-carboxylate + NADH + H+ (R03291, EC 1.5.1.2). Catalysed by pyrroline-5-carboxylate reductase: proC.
- Hydroxyproline <=> L-1-Pyrroline-3-hydroxy-5-carboxylate. Hydroxyproline + NADP+ <=> L-1-Pyrroline-3-hydroxy-5-carboxylate + NADPH + H+ (R03293, EC 1.5.1.2). Catalysed by pyrroline-5-carboxylate reductase: proC.
- UMP <=> Uridine. UMP + H2O <=> Uridine + Orthophosphate (R00963, EC 3.1.3.5). Catalysed by 5'-nucleotidase: ABWH94_11570; 5'/3'-nucleotidase: surE.
- UMP <=> Uracil. UMP + Diphosphate <=> Uracil + 5-Phospho-alpha-D-ribose 1-diphosphate (R00966, EC 2.4.2.9). Catalysed by uracil phosphoribosyltransferase: upp (ABWH94_14885); pyrimidine operon attenuation protein / uracil phosphoribosyltransferase: pyrR (ABWH94_16770).
- UMP <=> Uridine. UTP + Uridine <=> UDP + UMP (R00967). Catalysed by uridine kinase: udk.
- UMP <=> Uridine. GTP + Uridine <=> GDP + UMP (R00968, EC 2.7.1.48). Catalysed by uridine kinase: udk.
- UMP <=> Uridine. ITP + Uridine <=> IDP + UMP (R00970). Catalysed by uridine kinase: udk.
- UMP <=> Uridine. dGTP + Uridine <=> dGDP + UMP (R01880). Catalysed by uridine kinase: udk.
- UMP <=> Uridine. dTTP + Uridine <=> dTDP + UMP (R02097). Catalysed by uridine kinase: udk.
- UMP <=> Uridine. dCTP + Uridine <=> dCDP + UMP (R02327). Catalysed by uridine kinase: udk.
- UMP <=> Uridine. dUTP + Uridine <=> dUDP + UMP (R02332). Catalysed by uridine kinase: udk.
- Thiamin diphosphate <=> Thiamin monophosphate. Thiamin diphosphate + H2O <=> Thiamin monophosphate + Orthophosphate (R00615, EC 3.6.1.-). Catalysed by ribosome biogenesis GTPase / thiamine phosphate phosphatase: rsgA.
- Thiamin diphosphate <=> Thiamin triphosphate. Thiamin diphosphate + ADP <=> Thiamin triphosphate + AMP (R11319, EC 2.7.4.3). Catalysed by adenylate kinase: ABWH94_07405.
- meso-2,6-Diaminoheptanedioate <=> UDP-N-acetylmuramoyl-L-alanyl-gamma-D-glutamyl-meso-2,6-diaminopimelate. ATP + UDP-N-acetylmuramoyl-L-alanyl-D-glutamate + meso-2,6-Diaminoheptanedioate <=> ADP + Orthophosphate + UDP-N-acetylmuramoyl-L-alanyl-gamma-D-glutamyl-meso-2,6-diaminopimelate (R02788, EC 6.3.2.13). Catalysed by UDP-N-acetylmuramoyl-L-alanyl-D-glutamate--2,6-diaminopimelate ligase: ABWH94_00180.
- UDP-N-acetylmuramoyl-L-alanyl-gamma-D-glutamyl-meso-2,6-diaminopimelate <=> UDP-N-acetylmuramoyl-L-alanyl-D-glutamyl-6-carboxy-L-lysyl-D-alanyl-D-alanine. ATP + UDP-N-acetylmuramoyl-L-alanyl-gamma-D-glutamyl-meso-2,6-diaminopimelate + D-Alanyl-D-alanine <=> ADP + Orthophosphate + UDP-N-acetylmuramoyl-L-alanyl-D-glutamyl-6-carboxy-L-lysyl-D-alanyl-D-alanine (R04617, EC 6.3.2.10). Catalysed by UDP-N-acetylmuramoyl-tripeptide--D-alanyl-D-alanine ligase: murF (ABWH94_07270).
- UDP-N-acetylmuramoyl-L-alanyl-D-glutamyl-6-carboxy-L-lysyl-D-alanyl-D-alanine <=> Undecaprenyl-diphospho-N-acetylmuramoyl-L-alanyl-D-glutamyl-meso-2,6-diaminopimeloyl-D-alanyl-D-alanine. UDP-N-acetylmuramoyl-L-alanyl-D-glutamyl-6-carboxy-L-lysyl-D-alanyl-D-alanine + di-trans,poly-cis-Undecaprenyl phosphate <=> UMP + Undecaprenyl-diphospho-N-acetylmuramoyl-L-alanyl-D-glutamyl-meso-2,6-diaminopimeloyl-D-alanyl-D-alanine (R05630, EC 2.7.8.13). Catalysed by phospho-N-acetylmuramoyl-pentapeptide-transferase: mraY (ABWH94_00175).
- Undecaprenyl-diphospho-N-acetylmuramoyl-L-alanyl-D-glutamyl-meso-2,6-diaminopimeloyl-D-alanyl-D-alanine <=> Undecaprenyl-diphospho-N-acetylmuramoyl-(N-acetylglucosamine)-L-alanyl-D-glutamyl-meso-2,6-diaminopimeloyl-D-alanyl-D-alanine. Undecaprenyl-diphospho-N-acetylmuramoyl-L-alanyl-D-glutamyl-meso-2,6-diaminopimeloyl-D-alanyl-D-alanine + UDP-N-acetyl-alpha-D-glucosamine <=> Undecaprenyl-diphospho-N-acetylmuramoyl-(N-acetylglucosamine)-L-alanyl-D-glutamyl-meso-2,6-diaminopimeloyl-D-alanyl-D-alanine + UDP (R05032, EC 2.4.1.227). Catalysed by UDP-N-acetylglucosamine--N-acetylmuramyl-(pentapeptide) pyrophosphoryl-undecaprenol N-acetylglucosamine transferase: murG (ABWH94_00160).
- Sucrose <=> D-Fructose. Sucrose + Amylose <=> D-Fructose + Amylose (R01823, EC 2.4.1.4). Catalysed by amylosucrase: ABWH94_04855.
- Cellobiose <=> D-Glucose. Cellobiose + H2O <=> 2 D-Glucose (R00306, EC 3.2.1.21). Catalysed by beta-glucosidase: ABWH94_14560.
- Cellodextrin <=> Cellobiose. Cellodextrin + (n-2) H2O <=> (n-2) D-Glucose + Cellobiose (R02887, EC 3.2.1.21). Catalysed by beta-glucosidase: ABWH94_14560.
- beta-D-Glucoside <=> D-Glucose. beta-D-Glucoside + H2O <=> D-Glucose + ROH (R03527, EC 3.2.1.21). Catalysed by beta-glucosidase: ABWH94_14560.
- L-Arabinose <=> L-Ribulose (R01761, EC 5.3.1.4). Catalysed by L-arabinose isomerase: araA (ABWH94_07985).
- L-Formylkynurenine <=> Formylanthranilate. L-Formylkynurenine + H2O <=> Formylanthranilate + L-Alanine (R03936, EC 3.7.1.3). Catalysed by kynureninase: kynU.
- Anthranilate <=> L-Kynurenine. L-Kynurenine + H2O <=> Anthranilate + L-Alanine (R00987, EC 3.7.1.3). Catalysed by kynureninase: kynU.
- 3-Hydroxyanthranilate <=> Cinnavalininate. 2 3-Hydroxyanthranilate + 4 Oxygen <=> Cinnavalininate + 2 Superoxide + 2 Hydrogen peroxide + 2 H+ (R02670, EC 1.11.1.21). Catalysed by catalase-peroxidase: katG.
- Nicotinate D-ribonucleotide <=> Nicotinate D-ribonucleoside. Nicotinate D-ribonucleotide + H2O <=> Nicotinate D-ribonucleoside + Orthophosphate (R03346, EC 3.1.3.5). Catalysed by 5'-nucleotidase: ABWH94_11570; 5'/3'-nucleotidase: surE.
- Nicotinate D-ribonucleoside <=> Nicotinate. Nicotinate D-ribonucleoside + Orthophosphate <=> Nicotinate + alpha-D-Ribose 1-phosphate + H+ (R02295, EC 2.4.2.1). Catalysed by purine-nucleoside phosphorylase: deoD.
- dGDP <=> dGTP. dGTP + Pyruvate <=> dGDP + Phosphoenolpyruvate (R01858, EC 2.7.1.40). Catalysed by pyruvate kinase: pyk.
- dGDP <=> dGMP. ATP + dGMP <=> ADP + dGDP (R02090, EC 2.7.4.8). Catalysed by guanylate kinase: gmk.
- dCDP <=> dCMP. ATP + dCMP <=> ADP + dCDP (R01665, EC 2.7.4.25). Catalysed by CMP/dCMP kinase: cmk.
- L-Alanine <=> D-Alanine (R00401, EC 5.1.1.1). Catalysed by alanine racemase: alr (ABWH94_04500).
- Indole <=> L-Tryptophan. L-Serine + Indole <=> L-Tryptophan + H2O (R00674, EC 4.2.1.20). Catalysed by tryptophan synthase alpha chain: trpA.
- Pyridoxal phosphate <=> Pyridoxamine phosphate. Pyridoxamine phosphate + H2O + Oxygen <=> Pyridoxal phosphate + Ammonia + Hydrogen peroxide (R00277, EC 1.4.3.5). Catalysed by pyridoxamine 5'-phosphate oxidase: pdxH.
- D-Gluconic acid <=> 6-Phospho-D-gluconate. ATP + D-Gluconic acid <=> ADP + 6-Phospho-D-gluconate (R01737, EC 2.7.1.12). Catalysed by gluconokinase: ABWH94_11645.
- Thymidine <=> dTMP. dTMP + H2O <=> Thymidine + Orthophosphate (R01569, EC 3.1.3.5). Catalysed by 5'-nucleotidase: ABWH94_11570; 5'/3'-nucleotidase: surE.
- Biotin <=> Biotinyl-5'-AMP. ATP + Biotin <=> Diphosphate + Biotinyl-5'-AMP (R01074, EC 6.3.4.15). Catalysed by BirA family transcriptional regulator, biotin operon repressor / biotin---[acetyl-CoA-carboxylase] ligase: ABWH94_19125.
- Biotinyl-5'-AMP <=> Holo-[carboxylase]. Biotinyl-5'-AMP + Apo-[carboxylase] <=> AMP + Holo-[carboxylase] (R05145, EC 6.3.4.15). Catalysed by BirA family transcriptional regulator, biotin operon repressor / biotin---[acetyl-CoA-carboxylase] ligase: ABWH94_19125.
- O-Acetyl-L-serine <=> S-Sulfo-L-cysteine. O-Acetyl-L-serine + Thiosulfate <=> S-Sulfo-L-cysteine + Acetate (R03132, EC 2.5.1.144). Catalysed by S-sulfo-L-cysteine synthase (O-acetyl-L-serine-dependent): cysM (ABWH94_13240).
- Naringenin <=> Naringenin 7-O-beta-D-glucoside. Naringenin 7-O-beta-D-glucoside + H2O <=> Naringenin + beta-D-Glucose (R13081, EC 3.2.1.21). Catalysed by beta-glucosidase: ABWH94_14560.
- (S)-4-Hydroxymandelonitrile <=> Dhurrin. Dhurrin + H2O <=> (S)-4-Hydroxymandelonitrile + beta-D-Glucose (R10035, EC 3.2.1.21). Catalysed by beta-glucosidase: ABWH94_14560.
- 5-Oxoproline <=> L-Glutamate. ATP + 5-Oxoproline + 2 H2O <=> ADP + Orthophosphate + L-Glutamate (R00251, EC 3.5.2.9). Catalysed by 5-oxoprolinase (ATP-hydrolysing) subunit A: pxpA (ABWH94_12460); 5-oxoprolinase (ATP-hydrolysing) subunit B: pxpB (ABWH94_12465).
- Propanoate <=> Propanoyl-CoA. ATP + Propanoate + CoA <=> AMP + Diphosphate + Propanoyl-CoA (R00925, EC 6.2.1.1). Catalysed by acetyl-CoA synthetase: acs.
- Putrescine <=> N-Acetylputrescine. Acetyl-CoA + Putrescine <=> CoA + N-Acetylputrescine (R01154, EC 2.3.1.57). Catalysed by diamine N-acetyltransferase: ABWH94_11495.
- L-Glutamate 5-semialdehyde <=> L-Glutamate. L-Glutamate 5-semialdehyde + NAD+ + H2O <=> L-Glutamate + NADH + H+ (R00245, EC 1.2.1.88). Catalysed by 1-pyrroline-5-carboxylate dehydrogenase: pruA.
- D-Galactose <=> D-Tagatose (R13545, EC 5.3.1.4). Catalysed by L-arabinose isomerase: araA.
- sn-Glycerol 3-phosphate <=> Glycerol. ATP + Glycerol <=> ADP + sn-Glycerol 3-phosphate (R00847, EC 2.7.1.30). Catalysed by glycerol kinase: glpK (ABWH94_05875).
- 1,2-Diacyl-sn-glycerol <=> Phosphatidate. ATP + 1,2-Diacyl-sn-glycerol <=> ADP + Phosphatidate (R02240, EC 2.7.1.107). Catalysed by diacylglycerol kinase (ATP): ABWH94_12355.
- N-Acetyl-D-glucosamine 6-phosphate <=> N-Acetylmuramic acid 6-phosphate. (R)-Lactate + N-Acetyl-D-glucosamine 6-phosphate <=> N-Acetylmuramic acid 6-phosphate + H2O (R08555, EC 4.2.1.126). Catalysed by N-acetylmuramic acid 6-phosphate etherase: murQ (ABWH94_09940).
- Cardiolipin <=> Phosphatidylglycerol. 2 Phosphatidylglycerol <=> Cardiolipin + Glycerol (R07390, EC 2.7.8.-). Catalysed by cardiolipin synthase A/B: cls (ABWH94_06095), cls (ABWH94_14825).
- D-Glucose 6-phosphate <=> D-Fructose 6-phosphate (R00771, EC 5.3.1.9). Catalysed by glucose-6-phosphate isomerase: pgi.
- Glutathione <=> Cys-Gly. Glutathione + H2O <=> Cys-Gly + L-Glutamate (R00494, EC 3.4.19.13). Catalysed by gamma-glutamyltranspeptidase / glutathione hydrolase: ggt (ABWH94_12675).
- Glutathione <=> (5-L-Glutamyl)-L-amino acid. Glutathione + L-Amino acid <=> Cys-Gly + (5-L-Glutamyl)-L-amino acid (R01262, EC 2.3.2.2). Catalysed by gamma-glutamyltranspeptidase / glutathione hydrolase: ggt.
- R-S-Glutathione <=> R-S-Cysteinylglycine. R-S-Glutathione + H2O <=> R-S-Cysteinylglycine + L-Glutamate (R03916, EC 2.3.2.2). Catalysed by gamma-glutamyltranspeptidase / glutathione hydrolase: ggt.
- L-Asparagine <=> L-Aspartate. ATP + L-Aspartate + L-Glutamine + H2O <=> AMP + Diphosphate + L-Asparagine + L-Glutamate (R00578, EC 6.3.5.4). Catalysed by asparagine synthase (glutamine-hydrolysing): asnB (ABWH94_08425).
- D-Xylose <=> D-Xylulose (R01432, EC 5.3.1.5). Catalysed by xylose isomerase: xylA.
- Deoxycytidine <=> dCMP. dCMP + H2O <=> Deoxycytidine + Orthophosphate (R01664, EC 3.1.3.5). Catalysed by 5'-nucleotidase: ABWH94_11570; 5'/3'-nucleotidase: surE.
- Deoxycytidine <=> dCMP. ATP + Deoxycytidine <=> ADP + dCMP (R01666, EC 2.7.1.74). Catalysed by deoxyadenosine/deoxycytidine kinase: ABWH94_00490.
- Pyridoxal <=> Pyridoxamine. Pyridoxamine + H2O + Oxygen <=> Pyridoxal + Ammonia + Hydrogen peroxide (R01710, EC 1.4.3.5). Catalysed by pyridoxamine 5'-phosphate oxidase: pdxH.
- Pyridoxal <=> Pyridoxine. Pyridoxine + Oxygen <=> Pyridoxal + Hydrogen peroxide (R01711, EC 1.4.3.5). Catalysed by pyridoxamine 5'-phosphate oxidase: pdxH.
- Nicotinamide-beta-riboside <=> Nicotinamide. Nicotinamide-beta-riboside + Orthophosphate <=> Nicotinamide + alpha-D-Ribose 1-phosphate (R02294, EC 2.4.2.1). Catalysed by purine-nucleoside phosphorylase: deoD.
- Nicotinamide-beta-riboside <=> Nicotinamide D-ribonucleotide. Nicotinamide D-ribonucleotide + H2O <=> Nicotinamide-beta-riboside + Orthophosphate (R02323, EC 3.1.3.5). Catalysed by 5'-nucleotidase: ABWH94_11570; 5'/3'-nucleotidase: surE.
- Nicotinamide D-ribonucleotide <=> NAD+. ATP + Nicotinamide D-ribonucleotide <=> Diphosphate + NAD+ (R00137, EC 2.7.7.18). Catalysed by nicotinate-nucleotide adenylyltransferase: nadD.
- Deoxycytidine <=> Deoxyuridine. Deoxycytidine + H2O <=> Deoxyuridine + Ammonia (R02485, EC 3.5.4.5). Catalysed by cytidine deaminase: cdd.
- Deoxyuridine <=> dUMP. dUMP + H2O <=> Deoxyuridine + Orthophosphate (R02102, EC 3.1.3.5). Catalysed by 5'-nucleotidase: ABWH94_11570; 5'/3'-nucleotidase: surE.
- Deoxyuridine <=> Uracil. Deoxyuridine + Orthophosphate <=> Uracil + 2-Deoxy-D-ribose 1-phosphate (R02484, EC 2.4.2.1). Catalysed by purine-nucleoside phosphorylase: deoD.
- beta-D-Fructose 6-phosphate <=> alpha-D-Glucose 6-phosphate. alpha-D-Glucose 6-phosphate <=> beta-D-Fructose 6-phosphate (R02740, EC 5.3.1.9). Catalysed by glucose-6-phosphate isomerase: pgi.
- 2-Deoxy-D-ribose 5-phosphate <=> D-Glyceraldehyde 3-phosphate. 2-Deoxy-D-ribose 5-phosphate <=> D-Glyceraldehyde 3-phosphate + Acetaldehyde (R01066, EC 4.1.2.4). Catalysed by deoxyribose-phosphate aldolase: deoC (ABWH94_18510).
- UDP-N-acetylmuramoyl-L-alanine <=> UDP-N-acetylmuramoyl-L-alanyl-D-glutamate. ATP + UDP-N-acetylmuramoyl-L-alanine + D-Glutamate <=> ADP + Orthophosphate + UDP-N-acetylmuramoyl-L-alanyl-D-glutamate (R02783, EC 6.3.2.9). Catalysed by UDP-N-acetylmuramoylalanine--D-glutamate ligase: murD (ABWH94_00170).
- UDP-N-acetylmuramoyl-L-alanyl-gamma-D-glutamyl-L-lysine <=> UDPMurNAc(oyl-L-Ala-D-gamma-Glu-L-Lys-D-Ala-D-Ala). ATP + UDP-N-acetylmuramoyl-L-alanyl-gamma-D-glutamyl-L-lysine + D-Alanyl-D-alanine <=> ADP + Orthophosphate + UDPMurNAc(oyl-L-Ala-D-gamma-Glu-L-Lys-D-Ala-D-Ala) (R04573, EC 6.3.2.10). Catalysed by UDP-N-acetylmuramoyl-tripeptide--D-alanyl-D-alanine ligase: murF.
- UDPMurNAc(oyl-L-Ala-D-gamma-Glu-L-Lys-D-Ala-D-Ala) <=> MurAc(oyl-L-Ala-D-gamma-Glu-L-Lys-D-Ala-D-Ala)-diphospho-undecaprenol. UDPMurNAc(oyl-L-Ala-D-gamma-Glu-L-Lys-D-Ala-D-Ala) + di-trans,poly-cis-Undecaprenyl phosphate <=> UMP + MurAc(oyl-L-Ala-D-gamma-Glu-L-Lys-D-Ala-D-Ala)-diphospho-undecaprenol (R05629, EC 2.7.8.13). Catalysed by phospho-N-acetylmuramoyl-pentapeptide-transferase: mraY.
- MurAc(oyl-L-Ala-D-gamma-Glu-L-Lys-D-Ala-D-Ala)-diphospho-undecaprenol <=> Undecaprenyl-diphospho-N-acetylmuramoyl-(N-acetylglucosamine)-L-alanyl-gamma-D-glutamyl-L-lysyl-D-alanyl-D-alanine. MurAc(oyl-L-Ala-D-gamma-Glu-L-Lys-D-Ala-D-Ala)-diphospho-undecaprenol + UDP-N-acetyl-alpha-D-glucosamine <=> Undecaprenyl-diphospho-N-acetylmuramoyl-(N-acetylglucosamine)-L-alanyl-gamma-D-glutamyl-L-lysyl-D-alanyl-D-alanine + UDP (R05662, EC 2.4.1.227). Catalysed by UDP-N-acetylglucosamine--N-acetylmuramyl-(pentapeptide) pyrophosphoryl-undecaprenol N-acetylglucosamine transferase: murG.
- 3'-AMP <=> Adenosine. 3'-AMP + H2O <=> Adenosine + Orthophosphate (R01562, EC 3.1.3.6). Catalysed by 5'/3'-nucleotidase: surE.
- 3'-UMP <=> Uridine. 3'-UMP + H2O <=> Uridine + Orthophosphate (R01877, EC 3.1.3.6). Catalysed by 5'/3'-nucleotidase: surE.
- Carbamate <=> Carbamoyl phosphate. ATP + Carbamate <=> ADP + Carbamoyl phosphate (R01395, EC 6.3.5.5). Catalysed by carbamoyl-phosphate synthase large subunit: carB; carbamoyl-phosphate synthase small subunit: carA.
- D-Allose 6-phosphate <=> D-Allulose 6-phosphate (R09030, EC 5.3.1.6). Catalysed by ribose 5-phosphate isomerase B: rpiB.
- 3'-CMP <=> Cytidine. 3'-CMP + H2O <=> Cytidine + Orthophosphate (R02370, EC 3.1.3.6). Catalysed by 5'/3'-nucleotidase: surE.
- Cortolone <=> Tetrahydrocortisone. Cortolone + NAD+ <=> Tetrahydrocortisone + NADH + H+ (R04831, EC 1.1.1.53). Catalysed by 3alpha(or 20beta)-hydroxysteroid dehydrogenase: ABWH94_10305.
- Cortol <=> Urocortisol. Cortol + NAD+ <=> Urocortisol + NADH + H+ (R04834, EC 1.1.1.53). Catalysed by 3alpha(or 20beta)-hydroxysteroid dehydrogenase: ABWH94_10305.
- Pregnanediol <=> Pregnanolone. Pregnanediol + NAD+ <=> Pregnanolone + NADH + H+ (R04847, EC 1.1.1.53). Catalysed by 3alpha(or 20beta)-hydroxysteroid dehydrogenase: ABWH94_10305.
- Selenohomocysteine <=> L-Selenomethionine. Selenohomocysteine + 5-Methyltetrahydropteroyltri-L-glutamate <=> L-Selenomethionine + Tetrahydropteroyltri-L-glutamate (R09365, EC 2.1.1.13, 2.1.1.14). Catalysed by 5-methyltetrahydrofolate--homocysteine methyltransferase: metH; 5-methyltetrahydropteroyltriglutamate--homocysteine methyltransferase: metE.
- Guanosine 3'-phosphate <=> Guanosine. Guanosine 3'-phosphate + H2O <=> Guanosine + Orthophosphate (R02148, EC 3.1.3.6). Catalysed by 5'/3'-nucleotidase: surE.
- Linamarin <=> Acetone cyanohydrin. Linamarin + H2O <=> Acetone cyanohydrin + beta-D-Glucose (R10040, EC 3.2.1.21). Catalysed by beta-glucosidase: ABWH94_14560.
- (S)-2-Aminobutanoate <=> 2-Oxobutanoate. (S)-2-Aminobutanoate + 2-Oxoglutarate <=> 2-Oxobutanoate + L-Glutamate (R10991, EC 2.6.1.42). Catalysed by branched-chain amino acid aminotransferase: ABWH94_14110.
- Daidzin <=> Daidzein. Daidzin + H2O <=> Daidzein + beta-D-Glucose (R13051, EC 3.2.1.21). Catalysed by beta-glucosidase: ABWH94_14560.
- Acyl-[acyl-carrier protein] + Malonyl-[acyl-carrier protein] <=> 3-Oxoacyl-[acyl-carrier protein] + CO2 + Acyl-carrier protein (R02768, EC 2.3.1.179). Catalysed by 3-oxoacyl-[acyl-carrier-protein] synthase II: fabF.

[Other genes on the map]
- ABWH94_01425: cbb3-type cytochrome c oxidase N-terminal domain-containing protein [K00406]
- atpB (ABWH94_03365): F-type H+-transporting ATPase subunit a [K02108]
- atpE (ABWH94_03360): F-type H+-transporting ATPase subunit c [K02110]
- atpA (ABWH94_03345): F-type H+/Na+-transporting ATPase subunit alpha [K02111; EC 7.1.2.2, 7.2.2.1]
- atpD (ABWH94_05275): F-type H+/Na+-transporting ATPase subunit beta [K02112; EC 7.1.2.2, 7.2.2.1]
- atpH (ABWH94_03350): F-type H+-transporting ATPase subunit delta [K02113]
- ABWH94_05280: F0F1 ATP synthase subunit epsilon [K02114]
- atpG (ABWH94_03340): F-type H+-transporting ATPase subunit gamma [K02115]
- pbpC (ABWH94_06635): penicillin-binding protein 1C [K05367; EC 2.4.99.28]

[Modules complete in this genome]
- Lysine biosynthesis, DAP aminotransferase pathway, aspartate => lysine (M00527)
- Valine/isoleucine biosynthesis, pyruvate => valine / 2-oxobutanoate => isoleucine (M00019)
- Tryptophan biosynthesis, chorismate => tryptophan (M00023)
- Histidine biosynthesis, PRPP => histidine (M00026)
- De novo purine biosynthesis, PRPP + glutamine => IMP (M00048)
- Adenine ribonucleotide biosynthesis, IMP => ADP,ATP (M00049)
- Cytochrome c oxidase, cbb3-type (M00156)
- CMP-KDO biosynthesis, ribulose-5P => CMP-KDO (M00063)
- Histidine degradation, histidine => N-formiminoglutamate => glutamate (M00045)
- Citrate cycle, second carbon oxidation, 2-oxoglutarate => oxaloacetate (M00011)
- Glycolysis, core module involving three-carbon compounds (M00002)
- Gluconeogenesis, oxaloacetate => fructose-6P (M00003)
- Pentose phosphate pathway (Pentose phosphate cycle) (M00004)
- Pentose phosphate pathway, oxidative phase, glucose-6P => ribulose-5P (M00006)
- Glycolysis (Embden-Meyerhof pathway), glucose => pyruvate (M00001)
- Pantothenate biosynthesis, valine/L-aspartate => pantothenate (M00119)
- Pentose phosphate pathway, non-oxidative phase, fructose-6P => ribose-5P (M00007)
- Proline biosynthesis, glutamate => proline (M00015)
- Coenzyme A biosynthesis, pantothenate => CoA (M00120)
- Heme biosynthesis, plants and bacteria, glutamate => heme (M00121)
- Isoleucine biosynthesis, pyruvate => 2-oxobutanoate (M00535)
- Glycine cleavage system (M00621)
- Isoleucine biosynthesis, threonine => 2-oxobutanoate => isoleucine (M00570)
- F-type ATPase, prokaryotes and chloroplasts (M00157)
- Leucine biosynthesis, 2-oxoisovalerate => 2-oxoisocaproate (M00432)
- Fatty acid biosynthesis, elongation (M00083)
- CAM (Crassulacean acid metabolism), light (M00169)
- dTDP-L-Rha biosynthesis, Glc-1P => dTDP-L-Rha (M00793)
- Lipoic acid biosynthesis, plants and bacteria, octanoyl-ACP => dihydrolipoyl-E2/H (M00881)
- Proline metabolism (M00972)
- Thiamine salvage pathway, HMP/HET => TMP (M00899)
- UDP-Galf biosynthesis, UDP-Glc => UDP-Galf (M01004)
- GDP-Man biosynthesis, Fru-6P => GDP-Man (M01000)
